One subsystem of AGORA2 Escherichia coli KTE28, a genome-scale metabolic model of Escherichia coli KTE28, version 2.01: 13 reactions and 14 genes.

1. adenylsuccinate lyase, EC 4.3.2.2
   N6-(1,2-Dicarboxyethyl)-AMP ⇌ AMP + Fumarate  (cytosol)
   Genes: (WEO_RS17795 or WP_001526865.1) or (WP_001526865.1 or WEO_RS17795)

2. adenylosuccinate lyase, EC 4.3.2.2
   (S)-2-[5-Amino-1-(5-phospho-D-ribosyl)imidazole-4-carboxamido]succinate ⇌ 5-Amino-1-(5-Phospho-D-ribosyl)imidazole-4-carboxamide + Fumarate  (cytosol)
   Genes: (WEO_RS17795 or WP_001526865.1) or (WEO_RS17795 or WP_001526865.1)

3. Phosphoribosylaminoimidazolecarboxamide Formyltransferase, EC 2.1.2.3
   10-Formyltetrahydrofolate + 5-Amino-1-(5-Phospho-D-ribosyl)imidazole-4-carboxamide ⇌ 5-Formamido-1-(5-phospho-D-ribosyl)imidazole-4-carboxamide + 5,6,7,8-Tetrahydrofolate  (cytosol)
   Genes: 1169347.3.4445_12.peg

4. IMP Cyclohydrolase, EC 2.1.2.3, 3.5.4.10
   Water + IMP ⇌ 5-Formamido-1-(5-phospho-D-ribosyl)imidazole-4-carboxamide  (cytosol)
   Genes: 1169347.3.4445_12.peg

5. Glutamine Phosphoribosyldiphosphate Amidotransferase, EC 2.4.2.14
   L-glutamine + Water + 5-Phospho-alpha-D-ribose 1-diphosphate → L-glutamate + Diphosphate + 5-Phospho-beta-D-ribosylamine  (cytosol)
   Genes: 1169347.3.2652.peg

6. phosphoribosylglycinamide synthetase, EC 6.3.4.13
   ATP + Glycine + 5-Phospho-beta-D-ribosylamine → ADP + N1-(5-Phospho-D-ribosyl)glycinamide + proton + hydrogenphosphate  (cytosol)
   Genes: 1169347.3.4444.peg

7. phosphoribosylglycinamide formyltransferase, irreversible, EC 2.1.2.2
   10-Formyltetrahydrofolate + N1-(5-Phospho-D-ribosyl)glycinamide → N2-Formyl-N1-(5-phospho-D-ribosyl)glycinamide + proton + 5,6,7,8-Tetrahydrofolate  (cytosol)
   Genes: 1169347.3.2120_4.peg or 1169347.3.2865_3.peg

8. Phosphoribosylformylglycinamidine Synthase, EC 6.3.5.3
   ATP + N2-Formyl-N1-(5-phospho-D-ribosyl)glycinamide + L-glutamine + Water → ADP + 2-(Formamido)-N1-(5-phospho-D-ribosyl)acetamidine + L-glutamate + proton + hydrogenphosphate  (cytosol)
   Genes: 1169347.3.2925_5_6.peg or 1169347.3.2925_5_6.peg

9. phosphoribosylaminoimidazole synthase, EC 6.3.3.1
   ATP + 2-(Formamido)-N1-(5-phospho-D-ribosyl)acetamidine → ADP + 5-amino-1-(5-phospho-D-ribosyl)imidazole + 2 proton + hydrogenphosphate  (cytosol)
   Genes: 1169347.3.2864_8.peg

10. Phosphoribosylaminoimidazole carboxylase, EC 4.1.1.21
   5-amino-1-(5-phospho-D-ribosyl)imidazole + ATP + Bicarbonate → 5-amino-1-(5-phospho-D-ribosyl)imidazole-4-carboxylate + ADP + proton + hydrogenphosphate  (cytosol)
   Genes: 1169347.3.594_9.peg

11. phosphoribosylaminoimidazolesuccinocarboxamide synthase, EC 6.3.2.6
   5-amino-1-(5-phospho-D-ribosyl)imidazole-4-carboxylate + L-aspartate + ATP → (S)-2-[5-Amino-1-(5-phospho-D-ribosyl)imidazole-4-carboxamido]succinate + ADP + proton + hydrogenphosphate  (cytosol)
   Genes: 1169347.3.2852_10.peg

12. GAR transformylase-T, EC 2.1.2.-
   ATP + Formate + N1-(5-Phospho-D-ribosyl)glycinamide → ADP + N2-Formyl-N1-(5-phospho-D-ribosyl)glycinamide + proton + hydrogenphosphate  (cytosol)
   Genes: WP_000173503.1 or WEO_RS13355

13. Insosine Kinase, EC 2.7.1.73
   ATP + Inosine → ADP + proton + IMP  (cytosol)
   Genes: WEO_RS20665

Genes: WEO_RS17795, WP_001526865.1, 1169347.3.4445_12.peg, 1169347.3.594_9.peg, 1169347.3.2120_4.peg, 1169347.3.2865_3.peg, WP_000173503.1, WEO_RS13355, 1169347.3.2652.peg, WEO_RS20665, 1169347.3.4444.peg, 1169347.3.2864_8.peg, 1169347.3.2852_10.peg, 1169347.3.2925_5_6.peg

Subsystem: Purine synthesis